recon3d_qflux (kemplab/FBA-pipeline): Limonene and pinene degradation
Organism: Homo sapiens
9 reactions and 15 genes.

- H2O + Cis-2-Methyl-5-Isopropylhexa-2,5-Dienoyl Coenzyme A <=> 3-Hydroxy-2,6-Dimethyl-5-Methylene-Heptanoyl Coenzyme A in the mitochondrion. Cis-2-Methyl-5-Isopropylhexa-2, 5-Dienoyl Coenzyme A Hydro-Lyase, Mitochondrial (EC 4.2.1.17), encoded by (AUH) or (HADHA) and (HADHB).
- H2O + Trans-2-Methyl-5-Isopropylhexa-2,5-Dienoyl Coenzyme A <=> 3-Hydroxy-2,6-Dimethyl-5-Methylene-Heptanoyl Coenzyme A in the mitochondrion. Trans-2-Methyl-5-Isopropylhexa-2, 5-Dienoyl Coenzyme A Hydro-Lyase, Mitochondrial (EC 4.2.1.17), encoded by (AUH) or (HADHA) and (HADHB).
- H2O + Cis-2-Methyl-5-Isopropylhexa-2,5-Dienoyl Coenzyme A <=> 3-Hydroxy-2,6-Dimethyl-5-Methylene-Heptanoyl Coenzyme A in the peroxisome. Cis-2-Methyl-5-Isopropylhexa-2, 5-Dienoyl Coenzyme A Hydro-Lyase, Peroxisomal (EC 4.2.1.17), encoded by (ECH1) or (EHHADH).
- H2O + Trans-2-Methyl-5-Isopropylhexa-2,5-Dienoyl Coenzyme A <=> 3-Hydroxy-2,6-Dimethyl-5-Methylene-Heptanoyl Coenzyme A in the peroxisome. Trans-2-Methyl-5-Isopropylhexa-2, 5-Dienoyl Coenzyme A Hydro-Lyase, Peroxisomal (EC 4.2.1.17), encoded by (ECH1) or (EHHADH).
- Oxygen + H+ + NADPH + Limonene => H2O + NADP+ + (-)-Trans-Carveol in the cytosol. Cytochrome P450 2C9 (EC 1.14.14.1), encoded by (CYP2C19) or (CYP2C9). assumed to take place on outer membrane NJ
- Oxygen + H+ + NADPH + Limonene => H2O + NADP+ + Perillyl Alcohol in the cytosol. Cytochrome P450 2C9 (EC 1.14.14.1), encoded by (CYP2C19) or (CYP2C9). KEGG R02470. assumed to take place on outer membrane NJ
- Oxygen + H+ + NADPH + (+)-Alpha-Pinene => H2O + NADP+ + Alpha-Pinene Oxide in the cytosol. Cytochrome P450 2C9 (EC 1.14.14.1), encoded by (CYP2C19) or (CYP2C9). assumed to take place on outer membrane NJ
- H2O + NAD+ + Perillyl Aldehyde => 2 H+ + NADH + Perillic Acid in the cytosol. Perillyl Aldehyde:NAD+ Oxidoreductase (EC 1.2.1.36), encoded by (ALDH1A1) or (ALDH9A1) or (ALDH3A2) or (ALDH7A1) or (ALDH1A2).
- H2O + NAD+ + Perillyl Aldehyde => 2 H+ + NADH + Perillic Acid in the mitochondrion. Perillyl Aldehyde:NAD+ Oxidoreductase, Mitochondrial (EC 1.5.1.12), encoded by (ALDH2) or (ALDH1B1) or (ALDH4A1).

Genes: AUH, HADHA, HADHB, ECH1, EHHADH, CYP2C19, CYP2C9, ALDH1A1, ALDH9A1, ALDH3A2, ALDH7A1, ALDH1A2, ALDH2, ALDH1B1, ALDH4A1